# Nucleotide metabolism - Mobiluncus curtisii
KEGG pathway mcu01232
Organism: Mobiluncus curtisii (Prokaryotes > Bacteria > Actinomycetota > Mobiluncus)
Derived from the reference map by orthology, which does not show that the pathway is active here.
Class: Pathway map

[Deoxyribonucleotide biosynthesis, ADP/GDP/CDP/UDP => dATP/dGTP/dCTP/dUTP (module M00053, complete in this genome)]
(1) ADP => dADP. dADP + Thioredoxin disulfide + H2O <=> Thioredoxin + ADP (R02017, EC 1.17.4.1). Catalysed by ribonucleoside-diphosphate reductase alpha chain: HMPREF0573_10607; ribonucleoside-diphosphate reductase beta chain: HMPREF0573_10609.
(2) dADP <=> dATP. ATP + dADP <=> ADP + dATP (R01137, EC 2.7.4.6). Catalysed by nucleoside-diphosphate kinase: HMPREF0573_10182.
(3) New starting compound: GDP => dGDP. dGDP + Thioredoxin disulfide + H2O <=> GDP + Thioredoxin (R02019, EC 1.17.4.1). Catalysed by ribonucleoside-diphosphate reductase alpha chain: HMPREF0573_10607; ribonucleoside-diphosphate reductase beta chain: HMPREF0573_10609.
(4) dGDP <=> dGTP. ATP + dGDP <=> ADP + dGTP (R01857, EC 2.7.4.6). Catalysed by nucleoside-diphosphate kinase: HMPREF0573_10182.
(5) New starting compound: CDP => dCDP. dCDP + Thioredoxin disulfide + H2O <=> Thioredoxin + CDP (R02024, EC 1.17.4.1). Catalysed by ribonucleoside-diphosphate reductase alpha chain: HMPREF0573_10607; ribonucleoside-diphosphate reductase beta chain: HMPREF0573_10609.
(6) dCDP <=> dCTP. ATP + dCDP <=> ADP + dCTP (R02326, EC 2.7.4.6). Catalysed by nucleoside-diphosphate kinase: HMPREF0573_10182.
(7) New starting compound: UDP <=> dUDP. dUDP + Thioredoxin disulfide + H2O <=> Thioredoxin + UDP (R02018, EC 1.17.4.1). Catalysed by ribonucleoside-diphosphate reductase alpha chain: HMPREF0573_10607; ribonucleoside-diphosphate reductase beta chain: HMPREF0573_10609.
(8) dUDP <=> dUTP. ATP + dUDP <=> ADP + dUTP (R02331, EC 2.7.4.6). Catalysed by nucleoside-diphosphate kinase: HMPREF0573_10182.

[Guanine ribonucleotide biosynthesis, IMP => GDP,GTP (module M00050, complete in this genome)]
(1) IMP => Xanthosine 5'-phosphate. IMP + NAD+ + H2O <=> Xanthosine 5'-phosphate + NADH + H+ (R01130, EC 1.1.1.205). Catalysed by IMP dehydrogenase: guaB (HMPREF0573_11530), HMPREF0573_11534.
(2) Xanthosine 5'-phosphate => GMP. ATP + Xanthosine 5'-phosphate + Ammonia <=> AMP + Diphosphate + GMP (R01230, EC 6.3.5.2). Catalysed by GMP synthase (glutamine-hydrolysing): guaA (HMPREF0573_10214). Alternatively: ATP + Xanthosine 5'-phosphate + L-Glutamine + H2O <=> AMP + Diphosphate + GMP + L-Glutamate (R01231, EC 6.3.5.2). Catalysed by GMP synthase (glutamine-hydrolysing): guaA.
(3) GMP <=> GDP. ATP + GMP <=> ADP + GDP (R00332, EC 2.7.4.8). Catalysed by guanylate kinase: gmk (HMPREF0573_11710).
(4) GDP <=> GTP. ATP + GDP <=> ADP + GTP (R00330, EC 2.7.4.6). Catalysed by nucleoside-diphosphate kinase: HMPREF0573_10182.

[Adenine ribonucleotide biosynthesis, IMP => ADP,ATP (module M00049, complete in this genome)]
(1) IMP => N6-(1,2-Dicarboxyethyl)-AMP. GTP + IMP + L-Aspartate <=> GDP + Orthophosphate + N6-(1,2-Dicarboxyethyl)-AMP (R01135, EC 6.3.4.4). Catalysed by adenylosuccinate synthase: purA (HMPREF0573_10800).
(2) N6-(1,2-Dicarboxyethyl)-AMP => AMP. N6-(1,2-Dicarboxyethyl)-AMP <=> Fumarate + AMP (R01083, EC 4.3.2.2). Catalysed by adenylosuccinate lyase: HMPREF0573_10735.
(3) AMP <=> ADP. ATP + AMP <=> 2 ADP (R00127, EC 2.7.4.3). Catalysed by adenylate kinase: HMPREF0573_10317.
(4) ADP <=> ATP. ATP + NDP <=> ADP + Nucleoside triphosphate (R00331, EC 2.7.4.6). Catalysed by nucleoside-diphosphate kinase: HMPREF0573_10182.

[Pyrimidine deoxyribonucleotide biosynthesis, UDP => dTTP (module M00938, partly present)]
(1) UDP <=> dUDP. Reaction R02018 (HMPREF0573_10607, HMPREF0573_10609), as in step 7 of module M00053.
(2) dUDP <=> dUTP. Reaction R02331 (HMPREF0573_10182), as in step 8 of module M00053.
(3) dUTP => dUMP. Reaction R02100. No gene is listed for this step.
(4) dUMP => dTMP. dUMP + 5,10-Methylenetetrahydrofolate <=> Dihydrofolate + dTMP (R02101, EC 2.1.1.45). Catalysed by thymidylate synthase: thyA (HMPREF0573_10014).
(5) dTMP => dTDP. ATP + dTMP <=> ADP + dTDP (R02094, EC 2.7.4.9). Catalysed by dTMP kinase: tmk (HMPREF0573_10851).
(6) dTDP <=> dTTP. ATP + dTDP <=> ADP + dTTP (R02093, EC 2.7.4.6). Catalysed by nucleoside-diphosphate kinase: HMPREF0573_10182.

[Pyrimidine ribonucleotide biosynthesis, UMP => UDP/UTP,CDP/CTP (module M00052, partly present)]
(1) UMP <=> UDP. ATP + UMP <=> ADP + UDP (R00158, EC 2.7.4.22). Catalysed by uridylate kinase: pyrH (HMPREF0573_11339).
(2) UDP <=> UTP. ATP + UDP <=> ADP + UTP (R00156, EC 2.7.4.6). Catalysed by nucleoside-diphosphate kinase: HMPREF0573_10182.
(3) UTP => CTP. Reaction R00571 or R00573. No gene is listed for this step.
(4) CTP <=> CDP. ATP + CDP <=> ADP + CTP (R00570, EC 2.7.4.6). Catalysed by nucleoside-diphosphate kinase: HMPREF0573_10182.

[Further reactions]
* IMP => Inosine. IMP + H2O <=> Inosine + Orthophosphate (R01126, EC 3.1.3.5). Catalysed by 5'-nucleotidase: HMPREF0573_10527.
* AMP => Adenosine. AMP + H2O <=> Adenosine + Orthophosphate (R00183, EC 3.1.3.5). Catalysed by 5'-nucleotidase: HMPREF0573_10527.
* Adenosine => Inosine. Adenosine + H2O <=> Inosine + Ammonia (R01560, EC 3.5.4.4). Catalysed by adenosine deaminase: add (HMPREF0573_11010).
* GMP => Guanosine. GMP + H2O <=> Guanosine + Orthophosphate (R01227, EC 3.1.3.5). Catalysed by 5'-nucleotidase: HMPREF0573_10527.
* Adenine <=> AMP. AMP + Diphosphate <=> Adenine + 5-Phospho-alpha-D-ribose 1-diphosphate (R00190, EC 2.4.2.7). Catalysed by adenine phosphoribosyltransferase: HMPREF0573_11741.
* Hypoxanthine => IMP. IMP + Diphosphate <=> Hypoxanthine + 5-Phospho-alpha-D-ribose 1-diphosphate (R01132, EC 2.4.2.8). Catalysed by hypoxanthine phosphoribosyltransferase: hpt (HMPREF0573_10369).
* dGTP => Deoxyguanosine. dGTP + H2O <=> Deoxyguanosine + Triphosphate (R01856, EC 3.1.5.1). Catalysed by dGTPase: HMPREF0573_10232.
* dGMP => Deoxyguanosine. dGMP + H2O <=> Deoxyguanosine + Orthophosphate (R01968, EC 3.1.3.5). Catalysed by 5'-nucleotidase: HMPREF0573_10527.
* Guanine => GMP. GMP + Diphosphate <=> Guanine + 5-Phospho-alpha-D-ribose 1-diphosphate (R01229, EC 2.4.2.8). Catalysed by hypoxanthine phosphoribosyltransferase: hpt.
* dGMP <=> dGDP. ATP + dGMP <=> ADP + dGDP (R02090, EC 2.7.4.8). Catalysed by guanylate kinase: gmk.
* Uracil => UMP. UMP + Diphosphate <=> Uracil + 5-Phospho-alpha-D-ribose 1-diphosphate (R00966, EC 2.4.2.9). Catalysed by uracil phosphoribosyltransferase: upp (HMPREF0573_10599); pyrimidine operon attenuation protein / uracil phosphoribosyltransferase: HMPREF0573_11716.
* UMP => Uridine. UMP + H2O <=> Uridine + Orthophosphate (R00963, EC 3.1.3.5). Catalysed by 5'-nucleotidase: HMPREF0573_10527.
* CMP => Cytidine. CMP + H2O <=> Cytidine + Orthophosphate (R00511, EC 3.1.3.5). Catalysed by 5'-nucleotidase: HMPREF0573_10527.
* CMP <=> CDP. ATP + CMP <=> ADP + CDP (R00512, EC 2.7.4.25). Catalysed by CMP/dCMP kinase: cmk (HMPREF0573_11625).
* Cytidine => Uridine. Cytidine + H2O <=> Uridine + Ammonia (R01878, EC 3.5.4.5). Catalysed by cytidine deaminase: HMPREF0573_11778.
* dUMP => dUDP. ATP + dUMP <=> ADP + dUDP (R02098, EC 2.7.4.9). Catalysed by dTMP kinase: tmk.
* dUMP => Deoxyuridine. dUMP + H2O <=> Deoxyuridine + Orthophosphate (R02102, EC 3.1.3.5). Catalysed by 5'-nucleotidase: HMPREF0573_10527.
* dCMP => Deoxycytidine. dCMP + H2O <=> Deoxycytidine + Orthophosphate (R01664, EC 3.1.3.5). Catalysed by 5'-nucleotidase: HMPREF0573_10527.
* dCMP <=> dCDP. ATP + dCMP <=> ADP + dCDP (R01665, EC 2.7.4.25). Catalysed by CMP/dCMP kinase: cmk.
* Deoxycytidine => Deoxyuridine. Deoxycytidine + H2O <=> Deoxyuridine + Ammonia (R02485, EC 3.5.4.5). Catalysed by cytidine deaminase: HMPREF0573_11778.
* dCTP => dUTP. dCTP + H2O <=> dUTP + Ammonia (R02325, EC 3.5.4.13). Catalysed by dCTP deaminase: dcd (HMPREF0573_10559).
* dTMP => Thymidine. dTMP + H2O <=> Thymidine + Orthophosphate (R01569, EC 3.1.3.5). Catalysed by 5'-nucleotidase: HMPREF0573_10527.
* dTTP => dTMP. dTTP + H2O <=> dTMP + Diphosphate (R11323, EC 3.6.1.-). Catalysed by nucleoside triphosphate pyrophosphatase: maf (HMPREF0573_11032).
* Xanthine => Xanthosine 5'-phosphate. Xanthosine 5'-phosphate + Diphosphate <=> Xanthine + 5-Phospho-alpha-D-ribose 1-diphosphate (R02142, EC 2.4.2.8). Catalysed by hypoxanthine phosphoribosyltransferase: hpt.
* Xanthosine 5'-phosphate => Xanthosine. Xanthosine 5'-phosphate + H2O <=> Xanthosine + Orthophosphate (R02719, EC 3.1.3.5). Catalysed by 5'-nucleotidase: HMPREF0573_10527.
* ATP => dATP. ATP + Formate <=> dATP + CO2 + H2O (R11634, EC 1.1.98.6). Catalysed by ribonucleoside-triphosphate reductase (formate): nrdD (HMPREF0573_10832).
* GTP => dGTP. GTP + Formate <=> dGTP + CO2 + H2O (R11633, EC 1.1.98.6). Catalysed by ribonucleoside-triphosphate reductase (formate): nrdD.
* UTP => UMP. UTP + H2O <=> UMP + Diphosphate (R00662, EC 3.6.1.-). Catalysed by nucleoside triphosphate pyrophosphatase: maf.
* UTP => dUTP. UTP + Formate <=> dUTP + CO2 + H2O (R11635, EC 1.1.98.6). Catalysed by ribonucleoside-triphosphate reductase (formate): nrdD.
* CTP => CMP. CTP + H2O <=> CMP + Diphosphate (R00515, EC 3.6.1.-). Catalysed by nucleoside triphosphate pyrophosphatase: maf.
* CTP => dCTP. CTP + Formate <=> dCTP + CO2 + H2O (R11636, EC 1.1.98.6). Catalysed by ribonucleoside-triphosphate reductase (formate): nrdD.
* XTP => Xanthosine 5'-phosphate. XTP + H2O <=> Xanthosine 5'-phosphate + Diphosphate (R02720, EC 3.6.1.66). Catalysed by XTP/dITP diphosphohydrolase: rdgB (HMPREF0573_10088).
* dIDP <=> dITP. ATP + dIDP <=> ADP + dITP (R03530, EC 2.7.4.6). Catalysed by nucleoside-diphosphate kinase: HMPREF0573_10182.
* dITP => 2'-Deoxyinosine 5'-phosphate. dITP + H2O <=> 2'-Deoxyinosine 5'-phosphate + Diphosphate (R03531, EC 3.6.1.66). Catalysed by XTP/dITP diphosphohydrolase: rdgB.
* 2'-Deoxyinosine 5'-phosphate => Deoxyinosine. 2'-Deoxyinosine 5'-phosphate + H2O <=> Deoxyinosine + Orthophosphate (R12958, EC 3.1.3.5). Catalysed by 5'-nucleotidase: HMPREF0573_10527.
* IDP <=> ITP. ATP + IDP <=> ADP + ITP (R00722, EC 2.7.4.6). Catalysed by nucleoside-diphosphate kinase: HMPREF0573_10182.
* dAMP <=> dADP. ATP + dAMP <=> ADP + dADP (R01547, EC 2.7.4.3). Catalysed by adenylate kinase: HMPREF0573_10317.
* dAMP => Deoxyadenosine. dAMP + H2O <=> Deoxyadenosine + Orthophosphate (R02088, EC 3.1.3.5). Catalysed by 5'-nucleotidase: HMPREF0573_10527.
* Deoxyadenosine => Deoxyinosine. Deoxyadenosine + H2O <=> Deoxyinosine + Ammonia (R02556, EC 3.5.4.4). Catalysed by adenosine deaminase: add.

[Modules complete in this genome]
* Adenine ribonucleotide biosynthesis, IMP => ADP,ATP (M00049)
* Guanine ribonucleotide biosynthesis, IMP => GDP,GTP (M00050)
* Deoxyribonucleotide biosynthesis, ADP/GDP/CDP/UDP => dATP/dGTP/dCTP/dUTP (M00053)
